Glutamate Metabolism in an organism or community that the file does not name
Subsystem of M_barkeri_model_iMG746_trimmed (MathCancer/PhysiCell), a genome-scale metabolic model of an organism or community that the file does not name. It holds 3 reactions and 5 genes.

reaction | equation | compartment | EC | gene rule | PMID
GLUS_F420_: glutamate synthase F420 | 2-Oxoglutarate + coenzyme-ferredoxin-420-2-reduced + L-Glutamine -> coenzyme-ferredoxin-420-2-oxidized + 2 L-Glutamate + H | cytoplasm | - | Mbar_A0662 and Mbar_A0663 and Mbar_A0664 and Mbar_A0665 | -
GLUDx: Glutamate Dehydrogenase (NAD) | L-Glutamate + H2O + Nicotinamide-adenine-dinucleotide <-> 2-Oxoglutarate + H + Nicotinamide-adenine-dinucleotide--reduced + Ammonium | cytoplasm | - | Mbar_A2938 | -
GLUDy: Glutamate Dehydrogenase (NADP) | L-Glutamate + H2O + Nicotinamide-adenine-dinucleotide-phosphate <-> 2-Oxoglutarate + H + Nicotinamide-adenine-dinucleotide-phosphate--reduced + Ammonium | cytoplasm | 1.4.1.13, 1.4.1.3, 1.4.1.4 | Mbar_A2938 | -